One subsystem of EMBL GEMs Treponema vincentii F0403, a genome-scale metabolic model of Treponema vincentii F0403: 3 reactions and 2 genes.
The model file names no subsystems; reactions are grouped by the subsystem or pathway that their identifiers have in BiGG, VMH, KEGG or MetaCyc, so a group may be only a fragment of its pathway.

1. Starch hydrolysis by alpha-1,4-amylase and alpha-1,6 pullulanase
   499 H2O + Starch n=1200 repeat units (300 repeat units amylose, 900 repeat units amylopectin, corresponds to potatoe starch) -> 100 D-Glucose + 100 Maltose + 300 Maltotriose  (extracellular space)
   Genes: HMPREF1222_RS02175 [WP_016518019_1] and HMPREF1222_RS02555 [WP_016518082_1]

2. Amylose hydrolysis by alpha-1,4-amylase
   199 H2O + Amylose (n=300 repeat units, alpha-1,4-glc) -> 100 D-Glucose + 100 Maltose  (extracellular space)
   Genes: HMPREF1222_RS02175 [WP_016518019_1]

3. Pullulane hydrolysis by alpha-1,6 pullulanase and ?
   399 H2O + Pullulan (n=1200 repeat units, alpha-1,4 and alph-1,6 bounds) -> 400 Maltotriose  (extracellular space)
   Genes: HMPREF1222_RS02555 [WP_016518082_1]

Genes: HMPREF1222_RS02175, HMPREF1222_RS02555

Subsystem: Starch metabolism